One subsystem of Path2Models BMID000000141802, a genome-scale metabolic model of Yersinia pestis KIM10+: 5 reactions and 3 genes.
The model assigns no subsystems; reactions are grouped by the KEGG pathway of their KEGG reaction, so a group may be only a fragment of its pathway. Arrows are two-way because the pipeline did not curate directions.

1. R07899, EC 2.3.1.16
   CoA + OPC4-3-ketoacyl-CoA <=> acetyl-CoA(4-) + jasmonoyl-CoA  (intracellular)
   Genes: y0463 or y1579

2. R07895, EC 2.3.1.16
   CoA + OPC6-3-ketoacyl-CoA <=> acetyl-CoA(4-) + OPC4-CoA  (intracellular)
   Genes: y0463 or y1579

3. R07891, EC 2.3.1.16
   CoA + OPC8-3-ketoacyl-CoA <=> acetyl-CoA(4-) + OPC6-CoA  (intracellular)
   Genes: y0463 or y1579

4. R07859, EC 3.1.1.4
   alpha-linolenate + 1-acylglycerophosphocholine <=> a 1,2-diacyl-sn-glycero-3-phosphocholine + H2O  (intracellular)
   Genes: y0396

5. R07860, EC 3.1.1.32
   2-acylglycerophosphocholine + alpha-linolenate <=> a 1,2-diacyl-sn-glycero-3-phosphocholine + H2O  (intracellular)
   Genes: y0396

Subsystem: alpha-Linolenic acid metabolism